Organism: Saccharomyces cerevisiae S288C
Source: YMDB

Proteins
Probable 1-acyl-sn-glycerol-3-phosphate acyltransferase (SLC1, YDL052C, P33333); Glycerol-3-phosphate O-acyltransferase 1 (GPT1, YBL011W, P32784); Glycerol-3-phosphate O-acyltransferase 2 (GPT2, YKR067W, P36148); Lysophospholipid acyltransferase (ALE1, YOR175C, Q08548); CDP-diacylglycerol--glycerol-3-phosphate 3-phosphatidyltransferase (PGS1, YCL004W, P25578); Phosphatidate cytidylyltransferase (CDS1, YBR029C, P38221); Cardiolipin synthase (CRD1, YDL142C, Q07560); Lipase 5 (TGL5, YOR081C, Q12043); Lipase 4 (TGL4, YKR089C, P36165); Phosphatidylglycerophosphatase GEP4, mitochondrial (GEP4, YHR100C, P38812); Taz1p (N1NWI7); Cld1p (N1P9W4); Mitochondrial distribution and morphology protein 35 (MDM35, YKL053C-A, O60200); Mitochondrial distribution and morphology protein 10 (MDM10, YAL010C, P18409); Maintenance of mitochondrial morphology protein 1 (MMM1, YLL006W, P41800); Mitochondrial distribution and morphology protein 34 (MDM34, YGL219C, P53083); Phosphatidate cytidylyltransferase, mitochondrial (TAM41, YGR046W, P53230); Protein UPS1, mitochondrial (UPS1, YLR193C, Q05776); Lysophosphatidic acid:oleoyl-CoA acyltransferase 1 (LOA1, YPR139C, Q06508); Mitochondrial distribution and morphology protein 12 (MDM12, YOL009C, Q92328)

Metabolites
Coenzyme A; Glycerol 3-phosphate; Pyrophosphate; LPA(16:0/0:0); Cytidine triphosphate; Palmityl-CoA; Dihydroxyacetone phosphate; Cytidine monophosphate; NADPH; NADP; hexadec-2-enoyl-CoA; palmitoyl-CoA; hydron; water; phosphate; PA(16:0/16:1(9Z)); CL(16:1(11Z)/16:1(9Z)/16:1(11Z)/20:1(13Z)); 1-MLCL(0:0/16:0/16:0/16:0); 2-MLCL(16:0/16:0/16:0/0:0); CDP-DG(16:1(11Z)/16:1(9Z)); CDP-DG(16:1(11Z)/20:1(13Z)); PA(16:1(11Z)/16:1(9Z)); PGP(16:1(11Z)/16:1(9Z)); PG(16:1(11Z)/16:1(9Z)); Glycerone phosphate

Reactions of these enzymes among the pathway's metabolites
1. PA(16:1(11Z)/16:1(9Z)) + Hydrogen Ion + Cytidine triphosphate => Pyrophosphate + CDP-DG(16:1(11Z)/16:1(9Z)); enzyme: Phosphatidate cytidylyltransferase (CDS1), Phosphatidate cytidylyltransferase, mitochondrial (TAM41)
2. CDP-DG(16:1(11Z)/16:1(9Z)) + Glycerol 3-phosphate => PGP(16:1(11Z)/16:1(9Z)) + Hydrogen Ion + Cytidine monophosphate; enzyme: CDP-diacylglycerol--glycerol-3-phosphate 3-phosphatidyltransferase (PGS1)
3. PGP(16:1(11Z)/16:1(9Z)) + Water => Phosphate + PG(16:1(11Z)/16:1(9Z)); enzyme: Phosphatidylglycerophosphatase GEP4, mitochondrial (GEP4)
4. PG(16:1(11Z)/16:1(9Z)) + CDP-DG(16:1(11Z)/20:1(13Z)) => Cytidine monophosphate + Hydrogen Ion + CL(16:1(11Z)/16:1(9Z)/16:1(11Z)/20:1(13Z)); enzyme: Cardiolipin synthase (CRD1)
5. CL(16:1(11Z)/16:1(9Z)/16:1(11Z)/20:1(13Z)) => 1-MLCL(0:0/16:0/16:0/16:0); enzyme: Cld1p (N1P9W4)
6. 2-MLCL(16:0/16:0/16:0/0:0) => CL(16:1(11Z)/16:1(9Z)/16:1(11Z)/20:1(13Z)); enzyme: Taz1p (N1NWI7)

Pathway: Cardiolipin Biosynthesis CL(16:1(11Z)/16:1(9Z)/16:1(11Z)/20:1(13Z)) (PW012687)